One subsystem of Burkholderia.gladioli_4_model (LanCong07/maize), a genome-scale metabolic model of Burkholderia gladioli: 3 reactions and 1 gene.
The model file names no subsystems; reactions are grouped by the subsystem or pathway that their identifiers have in BiGG, VMH, KEGG or MetaCyc, so a group may be only a fragment of its pathway.

1. L-alanine transaminase, EC 2.6.1.2
   2-Oxoglutarate + L-Alanine <-> L-Glutamate + Pyruvate  (cytosol)

2. Aspartate transaminase, EC 2.6.1.1
   2-Oxoglutarate + L-Aspartate <-> L-Glutamate + Oxaloacetate  (cytosol)

3. D-Amino acid dehydrogenase, EC 1.4.99.1
   D-Alanine + Flavin adenine dinucleotide oxidized + H2O -> Flavin adenine dinucleotide reduced + Ammonium + Pyruvate  (cytosol)
   Genes: bin2_fa_24

Subsystem: Alanine and Aspartate Metabolism